Caccovivens_sp930979925_corn_gapFilled_adapted (ParkinsonLab/Chicken_microbiome): S-(6-hydroxy-4-methylhexan-4-yl)-L-cysteinylglycine degradation
Organism: an organism or community that the file does not name
7 reactions and 1 gene.
The model file names no subsystems; reactions are grouped by the subsystem or pathway that their identifiers have in BiGG, VMH, KEGG or MetaCyc, so a group may be only a fragment of its pathway.

reaction | equation | compartment | EC | gene rule | PMID
L-Cysteine hydrogen-sulfide-lyase (deaminating; pyruvate-forming) | H2O + L-Cysteine -> H+ + Pyruvate + NH3 + H2S | cytosol | 4.4.1.13, 4.4.1.6, 4.4.1.8 | k141_56_1578_280 | -
L-Cystine L-Cysteine-lyase (deaminating) | H2O + L-Cystine <-> Pyruvate + NH3 + Thiocysteine | cytosol | 4.4.1.13, 4.4.1.6, 4.4.1.8 | k141_56_1578_280 | -
Cystathionine L-homocysteine-lyase (deaminating) | H2O + Cystathionine -> Pyruvate + NH3 + Homocysteine | cytosol | 4.4.1.13, 4.4.1.6, 4.4.1.8 | k141_56_1578_280 | -
Selenocystathionine L-homocysteine-lyase (deaminating) | H2O + Selenocystathionine -> Pyruvate + NH3 + Selenohomocysteine | cytosol | 4.4.1.13, 4.4.1.6, 4.4.1.8 | k141_56_1578_280 | -
S-Alkyl-L-cysteine alkylthiol-lyase (deaminating) | H+ + H2O + S-Alkyl-L-cysteine -> Pyruvate + NH3 + Alkyl thiol | cytosol | 4.4.1.13, 4.4.1.6, 4.4.1.8 | k141_56_1578_280 | -
RS-CH2-CH(NH3+)COO- thiol-lyase (deaminating) | H+ + H2O + S-Aryl-L-cysteine -> Pyruvate + NH3 + RSH | cytosol | 4.4.1.13, 4.4.1.6, 4.4.1.8 | k141_56_1578_280 | -
L-cystathionine L-homocysteine-lyase (deaminating; pyruvate-forming) | H2O + (2R)-2-azaniumyl-4-{[(2R)-2-azaniumyl-2-carboxylatoethyl]sulfanyl}butanoate -> Pyruvate + NH3 + Homocysteine | cytosol | 4.4.1.13, 4.4.1.6, 4.4.1.8 | k141_56_1578_280 | -